One subsystem of 120959.22 (emmamglass/ProbioticsAndWomensHealth), a genome-scale metabolic model of Mycobacterium kubicae: 6 reactions and 25 genes.
The model file names no subsystems; reactions are grouped by the subsystem or pathway that their identifiers have in BiGG, VMH, KEGG or MetaCyc, so a group may be only a fragment of its pathway.
The model names genes by KEGG entries, such as mkn:MKAN_01600. These are probably homologs, not this organism's own genes.

- Cyanate + H+ + H2CO3 <=> CO2 + Carbamate in the cytosol. Cyanate Lyase (EC 4.2.1.104), encoded by mkn:MKAN_01600.
- Carbamate + ATP <=> ADP + Carbamoylphosphate in the cytosol. ATP:carbamate phosphotransferase (EC 2.7.2.2), encoded by fsy:FsymDg_3316 or haxi:HAALTHF_04080n or mkn:MKAN_26615 or mmm:W7S_16210.
- Ethylnitronate + O2 + H+ + FMNH2 <=> H2O + FMN + Acetaldehyde + Nitrite in the cytosol. ethylnitronate:oxygen 2-oxidoreductase (nitrite-forming) (EC 1.13.12.16), encoded by mkn:MKAN_26000 or mfj:MFLOJ_58170 or mkn:MKAN_00920 or mjd:JDM601_2462 or tbh:Tbon_12450 or reh:H16_B0658 or mfj:MFLOJ_21830 or rhod:AOT96_09240 or mkn:MKAN_24965.
- 3 NADH + 4 H+ + Nitrite => NH4OH + H2O + 3 NAD in the cytosol. ammonium-hydroxide:NADP+ oxidoreductase (EC 1.7.1.4), encoded by mnv:MNVI_09550 or drt:Dret_1495 or mva:Mvan_3494 or mshg:MSG_00407 or mshg:MSG_04264 or mhad:B586_00995 or mtu:Rv0252.
- N2 + 16 H2O + 16 ATP + 8 Reducedferredoxin <=> 16 ADP + 16 Phosphate + 2 NH3 + 6 H+ + 8 Oxidizedferredoxin + H2 in the cytosol. reduced ferredoxin:dinitrogen oxidoreductase (ATP-hydrolysing) (EC 1.18.6.1), encoded by geo:Geob_2455 or rca:Rcas_4043 or mig:Metig_1419.
- R-CN + 2 H2O <=> NH3 + Carboxylic acid in the cytosol. Nitrile aminohydrolase (EC 3.5.5.1, 3.5.5.2, 3.5.5.5), encoded by mmal:CKJ54_19180.

Genes: mnv:MNVI_09550, drt:Dret_1495, mva:Mvan_3494, mshg:MSG_00407, mshg:MSG_04264, mhad:B586_00995, mtu:Rv0252, fsy:FsymDg_3316, haxi:HAALTHF_04080n, mkn:MKAN_26615, mmm:W7S_16210, mkn:MKAN_01600, mkn:MKAN_26000, mfj:MFLOJ_58170, mkn:MKAN_00920, mjd:JDM601_2462, tbh:Tbon_12450, reh:H16_B0658, mfj:MFLOJ_21830, rhod:AOT96_09240, mkn:MKAN_24965, geo:Geob_2455, rca:Rcas_4043, mig:Metig_1419, mmal:CKJ54_19180

Subsystem: Nitrogen metabolism